Pathway: ABC transporters - Pontibacillus sp. ALD_SL1
KEGG pathway pona02010
Organism: Pontibacillus sp. ALD_SL1 (Prokaryotes > Bacteria > Bacilli > Pontibacillus)
Genes are placed on KEGG's reference pathway by orthology. The organism may not use every step.
Only part of this genome's gene assignments is listed here.
Class: Environmental Information Processing > Membrane transport

The ATP-binding cassette (ABC) transporters form one of the largest known protein families, and are widespread in bacteria, archaea, and eukaryotes. They couple ATP hydrolysis to active transport of a wide variety of substrates such as ions, sugars, lipids, sterols, peptides, proteins, and drugs. The structure of a prokaryotic ABC transporter usually consists of three components; typically two integral membrane proteins each having six transmembrane segments, two peripheral proteins that bind and hydrolyze ATP, and a periplasmic (or lipoprotein) substrate-binding protein. Many of the genes for the three components form operons as in fact observed in many bacterial and archaeal genomes. On the other hand, in a typical eukaryotic ABC transporter, the membrane spanning protein and the ATP-binding protein are fused, forming a multi-domain protein with the membrane-spanning domain (MSD) and the nucleotide-binding domain (NBD).

Interactions and regulation (reference wiring, genes placed by orthology):
Key: -> activation, -| inhibition, => induced expression, =| repressed expression, --- binding, -+- dissociation, ..> indirect effect, -/- lost interaction, ... state change.
Orthophosphate is linked to the complex of pstA + pstC (relation type not given)
L-Arginine/L-Lysine/L-Histidine is linked to the complex of IMZ31_15630 [artP] + IMZ31_15625 [artQ] (relation type not given)
Maltose/Maltodextrin is linked to ugpC (relation type not given)
Galactose oligosaccharide/Cyclomaltodextrin/Maltodextrin is linked to the complex of ugpC + IMZ31_04165 [cycB] (relation type not given)
L-Valine/L-Leucine/L-Isoleucine is linked to IMZ31_01250 [livK] (relation type not given)
Melibiose/Raffinose/Isomaltotriose is linked to ugpC (relation type not given)
Mannitol/D-Sorbitol is linked to ugpC (relation type not given)
D-Methionine is linked to the complex of IMZ31_15405 [metN] + IMZ31_05950 [metI] (relation type not given)
Sucrose/Maltose/alpha,alpha-Trehalose is linked to ugpC (relation type not given)
Dipeptide is linked to IMZ31_16515 [dppC] (relation type not given)
alpha,alpha-Trehalose/Maltose is linked to IMZ31_06035 [thuG] (relation type not given)
Glutathione is linked to IMZ31_06465 [gsiB] (relation type not given)
Cellobiose is linked to ugpC (relation type not given)
alpha-1,5-L-Arabinobiose/alpha-1,5-L-Arabinotriose/alpha-1,5-L-Arabinotetraose is linked to ugpC (relation type not given)
Chitobiose is linked to ugpC (relation type not given)
D-Glucose/D-Mannose is linked to ugpC (relation type not given)
Adenosine/Inosine/Uridine is linked to the complex of IMZ31_08835 [bmpA] + IMZ31_08845 [nupB] (relation type not given)
Zinc cation/Manganese/Fe2+ is linked to the complex of IMZ31_03025 [troC] + IMZ31_03035 [troA] (relation type not given)
AI-2/D-Ribose/D-Xylose is linked to the complex of rbsC + rbsB (relation type not given)
Biotin is linked to IMZ31_16050 [bioY] (relation type not given)
Biotin is linked to the complex of IMZ31_00890 [ecfT] + IMZ31_16050 [bioY] (relation type not given)

Genes:
IMZ31_01250: substrate-binding domain-containing protein [K01999]
pstC (IMZ31_12810): phosphate transport system permease protein [K02037]
pstA (IMZ31_12805): phosphate transport system permease protein [K02038]
IMZ31_15405: methionine ABC transporter ATP-binding protein [K02071]
IMZ31_05950: ABC transporter permease [K02072]
IMZ31_16050: biotin transporter BioY [K03523]
rbsD (IMZ31_04880): D-ribose pyranase [K06726; EC 5.4.99.62]
IMZ31_08835: BMP family protein [K07335]
ftsE (IMZ31_16235): cell division transport system ATP-binding protein [K09812]
ugpC (IMZ31_03745): multiple sugar transport system ATP-binding protein [K10112; EC 7.5.2.-]
IMZ31_06035: carbohydrate ABC transporter permease [K10238]
rbsB (IMZ31_04895): ribose transport system substrate-binding protein [K10439]
rbsC (IMZ31_04890): ribose transport system permease protein [K10440]
IMZ31_03035: zinc ABC transporter substrate-binding protein [K11707]
IMZ31_03025: metal ABC transporter permease [K11708]
IMZ31_06465: glutathione ABC transporter substrate-binding protein [K13889]
IMZ31_04165: extracellular solute-binding protein [K15770]
cydC (IMZ31_14935): ATP-binding cassette, subfamily C, bacterial CydC [K16012]
cydD (IMZ31_14940): ATP-binding cassette, subfamily C, bacterial CydD [K16013]
IMZ31_16515: ABC transporter permease [K16201]
IMZ31_00890: energy-coupling factor transporter transmembrane protein EcfT [K16785]
IMZ31_15625: amino acid ABC transporter permease [K17077]
IMZ31_11265: ABC transporter ATP-binding protein [K18104; EC 7.6.2.2]
IMZ31_15630: transporter substrate-binding domain-containing protein [K23059]
IMZ31_08845: ABC transporter permease [K23535]
